SRR22360834_bin.7 (ParkinsonLab/Chicken_microbiome): Reactions with no subsystem (part 2 of 2)
Organism: an organism or community that the file does not name
327 reactions and 13 genes.

154. nonpolar-amino-acid-transporting ATPase, EC 3.6.3.22
   H2O [cytosol] + ATP [cytosol] + L-Valine [extracellular space] -> H+ [cytosol] + ADP [cytosol] + Phosphate [cytosol] + L-Valine [cytosol]
   Genes: k141_27479_2787_1993

155. ATP phosphohydrolase (polar-amino-acid-importing), EC 3.6.3.21
   H2O [cytosol] + ATP [cytosol] + L-Threonine [extracellular space] -> H+ [cytosol] + ADP [cytosol] + Phosphate [cytosol] + L-Threonine [cytosol]
   Genes: k141_27479_2787_1993

156. Uracil permease, EC 2.A.40.-.-
   H+ [extracellular space] + Uracil [extracellular space] <-> H+ [cytosol] + Uracil [cytosol]
   Genes: k141_45749_7081_5810

157. transport of uracil [extraorganism-cytosol](secondary symport)
   H+ [extracellular space] + Uracil [periplasm] <-> H+ [cytosol] + Uracil [cytosol]
   Genes: k141_45749_7081_5810

158. Guanosine ion-coupled transport
   H+ [extracellular space] + Guanosine [extracellular space] <-> H+ [cytosol] + Guanosine [cytosol]
   Genes: k141_53250_3378_1756

159. transport of guanosine [extraorganism-cytosol](secondary symport)
   H+ [extracellular space] + Guanosine [periplasm] <-> H+ [cytosol] + Guanosine [cytosol]
   Genes: k141_53250_3378_1756

160. INSt2r
   H+ [extracellular space] + Inosine [extracellular space] <-> H+ [cytosol] + Inosine [cytosol]
   Genes: k141_53250_3378_1756

161. transport of inosine [extraorganism-cytosol](secondary symport)
   H+ [extracellular space] + Inosine [periplasm] <-> H+ [cytosol] + Inosine [cytosol]
   Genes: k141_53250_3378_1756

162. ADNt2r
   H+ [extracellular space] + Adenosine [extracellular space] <-> H+ [cytosol] + Adenosine [cytosol]
   Genes: k141_53250_3378_1756

163. transport of adenosine [extraorganism-cytosol](secondary symport)
   H+ [extracellular space] + Adenosine [periplasm] <-> H+ [cytosol] + Adenosine [cytosol]
   Genes: k141_53250_3378_1756

164. Adenosine aminohydrolase, EC 3.5.4.4
   H2O + H+ + Adenosine -> NH3 + Inosine  (cytosol)

165. iron (II) transport via ABC system
   H2O [cytosol] + ATP [cytosol] + Fe2+ [extracellular space] -> H+ [cytosol] + ADP [cytosol] + Phosphate [cytosol] + Fe2+ [cytosol]
   Genes: k141_20463_6359_8113

166. Na(+)-transporting ATPase, EC 3.6.3.7, 7.2.2.1, 7.2.2.3
   H2O [cytosol] + ATP [cytosol] + Na+ [cytosol] -> H+ [cytosol] + ADP [cytosol] + Phosphate [cytosol] + Na+ [extracellular space]
   Genes: k141_11053_2311_2 or k141_11387_11691_9118 or k141_2336_2579_18 or k141_7196_7093_8823

167. Xanthosine transport via proton symport
   H+ [extracellular space] + Xanthosine [extracellular space] <-> H+ [cytosol] + Xanthosine [cytosol]
   Genes: k141_53250_3378_1756

168. Xanthosine:orthophosphate ribosyltransferase, EC 2.4.2.1
   Phosphate + Xanthosine -> Ribose 1-phosphate + XAN  (cytosol)

169. Xanthine ion-coupled transport, EC 2.A.40.-.-
   H+ [extracellular space] + XAN [extracellular space] <-> H+ [cytosol] + XAN [cytosol]

170. L-alanine transport via ABC system (periplasm), EC 3.6.3.22
   H2O [cytosol] + ATP [cytosol] + L-Alanine [extracellular space] -> H+ [cytosol] + ADP [cytosol] + Phosphate [cytosol] + L-Alanine [cytosol]
   Genes: k141_27479_2787_1993

171. L-asparagine transport via ABC system (periplasm), EC 3.6.3.21
   H2O [cytosol] + ATP [cytosol] + L-Asparagine [extracellular space] -> H+ [cytosol] + ADP [cytosol] + Phosphate [cytosol] + L-Asparagine [cytosol]
   Genes: k141_27479_2787_1993

172. deoxyguanosine transport in via proton symport (periplasm)
   H+ [extracellular space] + Deoxyguanosine [extracellular space] <-> H+ [cytosol] + Deoxyguanosine [cytosol]
   Genes: k141_53250_3378_1756

173. Mercury (Hg+2) ABC transporter (periplasm)
   H2O [cytosol] + ATP [cytosol] + Hg2+ [cytosol] -> H+ [cytosol] + ADP [cytosol] + Phosphate [cytosol] + Hg2+ [extracellular space]
   Genes: k141_57195_1288_3027

174. K(+)-importing ATPase, EC 3.6.3.10, 3.6.3.12, 7.2.2.d
   H2O [cytosol] + ATP [cytosol] + K+ [extracellular space] -> H+ [cytosol] + ADP [cytosol] + Phosphate [cytosol] + K+ [cytosol]
   Genes: k141_11053_2311_2 or k141_11387_11691_9118 or k141_2336_2579_18

175. Mg2+-importing ATPase, EC 3.6.3.2, 7.2.2.m
   H2O [cytosol] + ATP [cytosol] + Mg [extracellular space] -> H+ [cytosol] + ADP [cytosol] + Phosphate [cytosol] + Mg [cytosol]
   Genes: k141_11053_2299_2 or k141_11387_11691_9118 or k141_2336_2579_18

176. Lead (Pb+2) ABC transporter
   H2O [cytosol] + ATP [cytosol] + Pb [cytosol] -> H+ [cytosol] + ADP [cytosol] + Phosphate [cytosol] + Pb [extracellular space]
   Genes: k141_57195_1288_3027

177. H+/K+ gastric/non-gastric P-ATPase and ABC ATPase
   H2O [cytosol] + ATP [cytosol] + K+ [extracellular space] -> ADP [cytosol] + Phosphate [cytosol] + H+ [extracellular space] + K+ [cytosol]
   Genes: k141_11053_2311_2 or k141_11387_11691_9118 or k141_2336_2579_18

178. Na+/K+-exchanging ATPase
   H2O [cytosol] + ATP [cytosol] + Na+ [cytosol] + K+ [extracellular space] -> H+ [cytosol] + ADP [cytosol] + Phosphate [cytosol] + Na+ [extracellular space] + K+ [cytosol]
   Genes: k141_11053_2311_2 or k141_11387_11691_9118 or k141_2336_2579_18

179. ATP phosphohydrolase (polar-amino-acid-importing), EC 3.6.3.21
   H2O [cytosol] + ATP [cytosol] + L-Serine [extracellular space] -> H+ [cytosol] + ADP [cytosol] + Phosphate [cytosol] + L-Serine [cytosol]
   Genes: k141_27479_2787_1993

180. Phosphatidylserine syntase (n-C18:0), EC 2.7.8.8
   L-Serine + CDP-1,2-dioctadecanoylglycerol -> 2 H+ + CMP + phosphatidylserine dioctadecanoyl  (cytosol)

181. Phosphatidylserine decarboxylase (n-C18:0), EC 4.1.1.65
   2 H+ + phosphatidylserine dioctadecanoyl -> CO2 + phosphatidylethanolamine dioctadecanoyl  (cytosol)

182. H2Ot5
   H2O [extracellular space] <-> H2O [cytosol]

183. Ammonia transport via diffusion
   NH3 [extracellular space] <-> NH3 [cytosol]

184. CO2 transporter via diffusion
   CO2 [extracellular space] <-> CO2 [cytosol]

185. O2 transport via diffusion
   O2 [extracellular space] <-> O2 [cytosol]

186. 5-Methylthio-D-ribose transport in/out via proton symport
   H+ [extracellular space] + 5-Methylthio-D-ribose [extracellular space] <-> H+ [cytosol] + 5-Methylthio-D-ribose [cytosol]

187. acetate reversible transport via proton symport, EC 2.A.1.13.-
   H+ [extracellular space] + Acetate [extracellular space] <-> H+ [cytosol] + Acetate [cytosol]

188. Urea transport via facilitate diffusion
   Urea [extracellular space] <-> Urea [cytosol]

189. (R)-Propane-1,2-diol transport via diffusion (extracellular to periplasm)
   (R)-1,2-Propanediol [cytosol] <-> (R)-1,2-Propanediol [extracellular space]

190. (S)-Propane-1,2-diol transport via diffusion (extracellular to periplasm)
   1,2-Propanediol [cytosol] <-> 1,2-Propanediol [extracellular space]

191. Cyanide transport via diffusion (extracellular to periplasm)
   HCN [cytosol] <-> HCN [extracellular space]

192. Dimethyl sulfoxide transport via diffusion (extracellular to periplasm)
   DMSO [cytosol] <-> DMSO [extracellular space]

193. Dimethyl sulfide transport via diffusion (extracellular to periplasm)
   Methyl sulfide [cytosol] <-> Methyl sulfide [extracellular space]

194. ethanol transport via diffusion (extracellular to periplasm)
   Ethanol [cytosol] <-> Ethanol [extracellular space]

195. Glyceraldehyde transport via diffusion (extracellular to periplasm)
   D-Glyceraldehyde [cytosol] <-> D-Glyceraldehyde [extracellular space]

196. hydrogen peroxide transport via diffusion (external)
   H2O2 [cytosol] <-> H2O2 [extracellular space]

197. h2s transport (periplasm)
   H+ [cytosol] + H2S [cytosol] <-> H+ [extracellular space] + H2S [extracellular space]

198. Indole transport via diffusion (extracellular to periplasm)
   indol [cytosol] <-> indol [extracellular space]

199. molybdate transport via diffusion (extracellular to periplasm)
   Molybdate [cytosol] <-> Molybdate [extracellular space]

200. nitrious oxide transport via diffusion (extracellular to periplasm)
   Nitrous oxide [cytosol] <-> Nitrous oxide [extracellular space]

201. nitric oxide transport via diffusion (extracellular to periplasm)
   NO [cytosol] <-> NO [extracellular space]

202. Trimethylamine N-oxide transport via diffusion (extracellular to periplasm)
   (CH3)3NO [cytosol] <-> (CH3)3NO [extracellular space]

203. Methanethiol Transport
   MTTL [extracellular space] <-> MTTL [cytosol]

204. Methane Transport
   Methane [extracellular space] <-> Methane [cytosol]

205. CO transporter via diffusion
   H+ [extracellular space] + CO [cytosol] <-> H+ [cytosol] + CO [extracellular space]

206. Methanol diffusion
   Methanol [extracellular space] <-> Methanol [cytosol]

207. Nitrogen exchange, diffusion
   N2 [extracellular space] <-> N2 [cytosol]

208. Ex16
   hn [extracellular space] <-> hn [cytosol]

209. TrnRxn_cpd03662
   n-Butanol [cytosol] <-> n-Butanol [extracellular space]

210. Acetone diffusion
   Acetone [cytosol] <-> Acetone [extracellular space]

211. rxn90023_c0
   1,3-Propanediol [cytosol] <-> 1,3-Propanediol [extracellular space]

212. ATP:NADH 2'-phosphotransferase, EC 2.7.1.86
   ATP + NADH -> H+ + ADP + NADPH  (cytosol)

213. ATP:carbamate phosphotransferase, EC 2.7.2.2
   ATP + NH3 + CO2 <-> 2 H+ + ADP + Carbamoylphosphate  (cytosol)

214. UTP:N-acetyl-alpha-D-glucosamine-1-phosphate uridylyltransferase, EC 2.7.7.23
   UTP + N-Acetyl-D-glucosamine1-phosphate <-> PPi + UDP-N-acetylglucosamine  (cytosol)

215. UDP-N-acetyl-D-glucosamine 2-epimerase, EC 5.1.3.14
   UDP-N-acetylglucosamine <-> UDP-N-acetyl-D-mannosamine  (cytosol)

216. stearoyl-lipoteichoic acid synthesis (n=24), linked, N-acetylglucosamine substituted, EC 2.7.8.-
   24 UDP-N-acetylglucosamine + Stearoyllipoteichoic acid (n=24), linked, unsubstituted <-> 24 UDP + Stearoyllipoteichoic acid (n=24), linked, N-acetyl-D-glucosamine  (cytosol)

217. isoheptadecanoyl-lipoteichoic acid synthesis (n=24), linked, N-acetylglucosamine substituted, EC 2.7.8.-
   24 UDP-N-acetylglucosamine + Isoheptadecanoyllipoteichoic acid (n=24), linked, unsubstituted <-> 24 UDP + Isoheptadecanoyllipoteichoic acid (n=24), linked, N-acetyl-D-glucosamine  (cytosol)

218. anteisoheptadecanoyl-lipoteichoic acid synthesis (n=24), linked, N-acetylglucosamine substituted, EC 2.7.8.-
   24 UDP-N-acetylglucosamine + Anteisoheptadecanoyllipoteichoic acid (n=24), linked, unsubstituted <-> 24 UDP + Anteisoheptadecanoyllipoteichoic acid (n=24), linked, N-acetyl-D-glucosamine  (cytosol)

219. GTP 7,8-8,9-dihydrolase, EC 3.5.4.16
   H2O + GTP -> 2 H+ + Formate + 7,8-Dihydroneopterin 3'-triphosphate  (cytosol)

220. Dihydroneopterin triphosphate pyrophosphatase, EC 3.6.1.-, 3.6.1.67
   H2O + 7,8-Dihydroneopterin 3'-triphosphate -> H+ + PPi + Dihydroneopterin phosphate  (cytosol)

221. Dihydroneopterin monophosphate dephosphorylase, EC 3.6.1.-
   Phosphate + Dihydroneopterin <-> H2O + Dihydroneopterin phosphate  (cytosol)

222. ATP:CMP phosphotransferase, EC 2.7.4.14, 2.7.4.25
   ATP + H+ + CMP -> ADP + CDP  (cytosol)

223. CTP:sn-glycerol-3-phosphate cytidylyltransferase, EC 2.7.7.39
   CTP + Glycerol-3-phosphate <-> PPi + CDPglycerol  (cytosol)

224. D-ribose-5-phosphate aldose-ketose-isomerase, EC 5.3.1.6
   ribose-5-phosphate <-> D-Ribulose5-phosphate  (cytosol)

225. D-Ribulose-5-phosphate 3-epimerase, EC 5.1.3.1
   D-Ribulose5-phosphate <-> D-Xylulose5-phosphate  (cytosol)

226. D-Xylulose 5-phosphate D-glyceraldehyde-3-phosphate-lyase (adding phosphate; acetyl-phosphate-forming), EC 4.1.2.22, 4.1.2.9
   Phosphate + D-Xylulose5-phosphate -> H2O + Acetylphosphate + Glyceraldehyde3-phosphate  (cytosol)

227. Sedoheptulose-7-phosphate:D-glyceraldehyde-3-phosphate glycolaldehyde transferase, EC 2.2.1.1
   Glyceraldehyde3-phosphate + Sedoheptulose7-phosphate <-> alpha-D-Ribose 5-phosphate + D-Xylulose5-phosphate  (cytosol)

228. Ribose-5-phosphate:ammonia ligase (ADP-forming), EC 6.3.4.7
   ATP + NH3 + alpha-D-Ribose 5-phosphate -> H+ + ADP + Phosphate + 5-Phosphoribosylamine  (cytosol)

229. 5-Phospho-D-ribosylamine:glycine ligase (ADP-forming), EC 6.3.4.13
   ATP + Glycine + 5-Phosphoribosylamine -> H+ + ADP + Phosphate + GAR  (cytosol)

230. IMP:NAD+ oxidoreductase, EC 1.1.1.205
   H2O + NAD + IMP <-> H+ + NADH + XMP  (cytosol)

231. Xanthosine-5'-phosphate:ammonia ligase (AMP-forming), EC 6.3.4.1, 6.3.5.2
   ATP + NH3 + XMP -> AMP + 3 H+ + PPi + GMP  (cytosol)

232. ATP:3-phospho-D-glycerate 1-phosphotransferase, EC 2.7.2.3
   ATP + 3-Phosphoglycerate <-> ADP + 1,3-Bisphospho-D-glycerate  (cytosol)

233. Dimethylallyl-diphosphate:isopentenyl-diphosphate, EC 2.5.1.1
   Isopentenyldiphosphate + DMAPP <-> H+ + PPi + Geranyldiphosphate  (cytosol)

234. Geranyl-diphosphate:isopentenyl-diphosphate geranyltrans-transferase, EC 2.5.1.10
   Isopentenyldiphosphate + Geranyldiphosphate -> H+ + PPi + Farnesyldiphosphate  (cytosol)

235. Undecaprenyl diphosphate synthase, EC 2.5.1.31
   8 Isopentenyldiphosphate + Farnesyldiphosphate -> 8 H+ + 8 PPi + Bactoprenyl diphosphate  (cytosol)

236. ATP:dUMP phosphotransferase, EC 2.7.4.12, 2.7.4.13, 2.7.4.9
   ATP + H+ + dUMP <-> ADP + dUDP  (cytosol)

237. ATP:dUDP phosphotransferase, EC 2.7.4.6
   ATP + dUDP <-> ADP + dUTP  (cytosol)

238. ATP:shikimate 3-phosphotransferase, EC 2.7.1.71
   ATP + Shikimate -> H+ + ADP + 3-phosphoshikimate  (cytosol)

239. ATP:nicotinamide-nucleotide adenylyltransferase, EC 2.7.7.18
   ATP + Nicotinate ribonucleotide <-> PPi + Deamido-NAD  (cytosol)

240. deamido-NAD+:ammonia ligase (AMP-forming), EC 6.3.1.5, 6.3.5.1
   ATP + NH3 + Deamido-NAD -> AMP + 2 H+ + NAD + PPi  (cytosol)

241. 2-methyl-branched-chain-acyl-CoA:NAD+ 2-oxidoreductase, EC 1.3.1.52
   H+ + NADH + Tiglyl-CoA -> NAD + 2-Methylbutyryl-CoA  (cytosol)

242. UDP-N-acetylmuramate:NADP+ oxidoreductase, EC 1.3.1.98, 1.1.1.158
   H+ + NADH + UDP-N-acetylglucosamine enolpyruvate -> NAD + UDP-MurNAc  (cytosol)

243. CTP: 2-C-Methyl-D-erythritol 4-phosphate cytidylyltransferase, EC 2.7.7.60
   CTP + 2-C-methyl-D-erythritol4-phosphate <-> PPi + 4--cytidine5-diphospho-2-C-methyl-D-erythritol  (cytosol)

244. ATP:4-(Cytidine 5'-diphospho)-2-C-methyl-D-erythritol 2-phosphotransferase, EC 2.7.1.148
   ATP + 4--cytidine5-diphospho-2-C-methyl-D-erythritol -> H+ + ADP + 2-phospho-4--cytidine5-diphospho-2-C-methyl-D-erythritol  (cytosol)

245. 2-Phospho-4-(cytidine 5'-diphospho)-2-C-methyl-D-erythritol CMP-lyase (cyclizing), EC 4.6.1.12
   2-phospho-4--cytidine5-diphospho-2-C-methyl-D-erythritol -> 2-C-methyl-D-erythritol2-4-cyclodiphosphate + CMP  (cytosol)

246. pyrimidine phosphatase, EC 3.1.3.104
   H2O + 5-Amino-6--5-phosphoribitylaminouracil -> Phosphate + 4--1-D-Ribitylamino-5-aminouracil  (cytosol)

247. Riboflavin permease
   Riboflavin [extracellular space] <-> Riboflavin [cytosol]

248. CTP:riboflavin 5'-phosphotransferase, EC 2.7.1.161
   CTP + Riboflavin -> H+ + CDP + FMN  (cytosol)

249. ATP:FMN adenylyltransferase, EC 2.7.7.2
   ATP + FMN <-> PPi + FAD  (cytosol)

250. Branched chain amino acid:H+ symporter (Leucine)
   H+ [extracellular space] + L-Leucine [extracellular space] <-> H+ [cytosol] + L-Leucine [cytosol]

251. Branched chain amino acid:H+ symporter (Isoleucine)
   H+ [extracellular space] + L-Isoleucine [extracellular space] <-> H+ [cytosol] + L-Isoleucine [cytosol]

252. TYRt6, EC 2.A.3.1.-
   H+ [extracellular space] + L-Tyrosine [extracellular space] <-> H+ [cytosol] + L-Tyrosine [cytosol]

253. PHEt6, EC 2.A.3.1.-
   H+ [extracellular space] + L-Phenylalanine [extracellular space] <-> H+ [cytosol] + L-Phenylalanine [cytosol]

254. Pantothenate reversible transport via proton symport
   H+ [extracellular space] + PAN [extracellular space] <-> H+ [cytosol] + PAN [cytosol]

255. ATP:pantothenate 4'-phosphotransferase, EC 2.7.1.33
   ATP + PAN -> H+ + ADP + 4-phosphopantothenate  (cytosol)

256. (R)-4'-Phosphopantothenate:L-cysteine ligase, EC 6.3.2.5, 6.3.2.51
   ATP + L-Cysteine + 4-phosphopantothenate -> AMP + 2 H+ + PPi + (R)-4'-Phosphopantothenoyl-L-cysteine  (cytosol)

257. N-[(R)-4'-Phosphopantothenoyl]-L-cysteine carboxy-lyase, EC 4.1.1.36
   H+ + (R)-4'-Phosphopantothenoyl-L-cysteine -> CO2 + Phosphopantetheine  (cytosol)

258. ATP:pantetheine-4'-phosphate adenylyltransferase, EC 2.7.7.3
   ATP + Phosphopantetheine <-> PPi + Dephospho-CoA  (cytosol)

259. ATP:dephospho-CoA 3'-phosphotransferase, EC 2.7.1.24
   ATP + Dephospho-CoA -> H+ + ADP + CoA  (cytosol)

260. glycine transport in/out via proton symport, EC 2.A.3.1.-
   H+ [extracellular space] + Glycine [extracellular space] <-> H+ [cytosol] + Glycine [cytosol]

261. acetyl-phosphate ammonia:thioredoxin disulfide oxidoreductase(glycine-forming), EC 1.21.4.2
   H+ + Phosphate + Glycine + trdrd -> H2O + Acetylphosphate + NH3 + trdox  (cytosol)

262. NADPH:oxidized-thioredoxin oxidoreductase, EC 1.8.1.9, 1.6.4.5
   H+ + NADPH + trdox -> NADP + trdrd  (cytosol)

263. manganese transport in via proton antiport, EC 2.A.55.-.-
   2 H+ [cytosol] + Mn2+ [extracellular space] <-> Mn2+ [cytosol] + 2 H+ [extracellular space]

264. sulfate transport in via proton symport, EC 2.A.53.-.-
   2 H+ [extracellular space] + Sulfate [extracellular space] <-> 2 H+ [cytosol] + Sulfate [cytosol]

265. L-tryptophan transport in via proton symport, EC 2.A.3.1.-
   H+ [extracellular space] + L-Tryptophan [extracellular space] <-> H+ [cytosol] + L-Tryptophan [cytosol]

266. choline transport via proton symport (periplasm)
   H+ [extracellular space] + Choline [extracellular space] <-> H+ [cytosol] + Choline [cytosol]

267. choline dehydrogenase, EC 1.1.1.1
   NAD + Choline -> H+ + NADH + Betaine aldehyde  (cytosol)

268. p-cumic alcohol:NAD+ oxidoreductase, EC 1.2.1.8
   H2O + NAD + Betaine aldehyde -> 2 H+ + NADH + BET  (cytosol)

269. Chloride/proton antiport
   H+ [cytosol] + 2 Cl- [extracellular space] <-> H+ [extracellular space] + 2 Cl- [cytosol]

270. fatty-acid-CoA ligase (octadecanoate transport via vectoral Co-A coupling), EC 6.2.1.2, 6.2.1.3
   ATP [cytosol] + CoA [cytosol] + H+ [extracellular space] + ocdca [extracellular space] -> AMP [cytosol] + 2 H+ [cytosol] + PPi [cytosol] + strcoa [cytosol]

271. acyl-CoA:sn-glycerol-3-phosphate 1-O-acyltransferase, EC 2.3.1.15
   Glycerol-3-phosphate + strcoa -> CoA + 1-octadecanoyl-sn-glycerol 3-phosphate  (cytosol)

272. stearoyl-1-acylglycerol-3-phosphate O-acyltransferase, EC 2.3.1.51
   H+ + strcoa + 1-octadecanoyl-sn-glycerol 3-phosphate -> CoA + 1,2-dioctadecanoyl-sn-glycerol 3-phosphate  (cytosol)

273. CDP-diacylglycerol synthetase (n-C18:0), EC 2.7.7.41
   CTP + 1,2-dioctadecanoyl-sn-glycerol 3-phosphate -> H+ + PPi + CDP-1,2-dioctadecanoylglycerol  (cytosol)

274. Phosphatidylglycerol synthase (n-C18:0), EC 2.7.8.5
   Glycerol-3-phosphate + CDP-1,2-dioctadecanoylglycerol -> CMP + Phosphatidylglycerophosphate dioctadecanoyl  (cytosol)

275. phosphatidylglycerol phosphate phosphatase (n-C18:0), EC 3.1.3.27
   H2O + Phosphatidylglycerophosphate dioctadecanoyl -> H+ + Phosphate + Phosphatidylglycerol dioctadecanoyl  (cytosol)

276. Phosphatidate phosphatase (n-C18:0), EC 3.1.3.4
   H2O + 1,2-dioctadecanoyl-sn-glycerol 3-phosphate -> H+ + Phosphate + 1,2-Diacyl-sn-glycerol dioctadecanoyl  (cytosol)

277. stearoyl-UDP-glucosyltransferase (monoglucosyl)
   UDP-glucose + 1,2-Diacyl-sn-glycerol dioctadecanoyl <-> UDP + Monoglucosyl-1,2 distearoylglycerol  (cytosol)

278. stearoyl-UDP-glucosyltransferase (diglucosyl)
   UDP-glucose + Monoglucosyl-1,2 distearoylglycerol <-> UDP + Diglucosyl-1,2 distearoylglycerol  (cytosol)

279. UDP-N-acetylglucosamine pyrophosphorylase
   UTP + N-Acetyl-D-glucosamine1-phosphate -> PPi + UDP-N-acetyl-D-galactosamine  (cytosol)

280. Thiamine transporter
   H+ [extracellular space] + Thiamin [extracellular space] <-> H+ [cytosol] + Thiamin [cytosol]

281. ATP:thiamine diphosphotransferase, EC 2.7.6.2
   ATP + Thiamin -> AMP + H+ + TPP  (cytosol)

282. Glycoaldehydye reversible transport
   Glycolaldehyde [extracellular space] <-> Glycolaldehyde [cytosol]

283. Dihydroneopterin aldolase
   Dihydroneopterin <-> Glycolaldehyde + 2-amino-6-(hydroxymethyl)-7,8-dihydropteridin-4-ol  (cytosol)

284. Poly(glycerol-phosphate) alpha-glucosyltransferase, EC 2.4.1.52
   Prenol-45n teichoic acid + 45 UDP-glucose <-> 45 UDP + Prenol-45n teichoic acid-glucose substituted  (cytosol)

285. stearoyl-lipoteichoic acid synthesis (n=24), linked, glucose substituted, EC 2.4.1.52
   Stearoyllipoteichoic acid (n=24), linked, unsubstituted + 24 UDP-glucose <-> 24 UDP + Stearoyllipoteichoic acid (n=24), linked, glucose substituted  (cytosol)

286. isoheptadecanoyl-lipoteichoic acid synthesis (n=24), linked, glucose substituted, EC 2.4.1.52
   Isoheptadecanoyllipoteichoic acid (n=24), linked, unsubstituted + 24 UDP-glucose <-> 24 UDP + Isoheptadecanoyllipoteichoic acid (n=24), linked, glucose substituted  (cytosol)

287. anteisoheptadecanoyl-lipoteichoic acid synthesis (n=24), linked, glucose substituted, EC 2.4.1.52
   Anteisoheptadecanoyllipoteichoic acid (n=24), linked, unsubstituted + 24 UDP-glucose <-> 24 UDP + Anteisoheptadecanoyllipoteichoic acid (n=24), linked, glucose substituted  (cytosol)

288. diaminopimelate dehydrogenase
   2 H+ + NADPH + NH3 + tetrahydrodipicolinate <-> NADP + meso-2,6-Diaminopimelate  (cytosol)

289. 2_methylacyl_CoA_dehydrogenase
   FADH2 + M_2Methyl_but_2_enoyl_CoA -> 2 H+ + FAD + 2-Methylbutyryl-CoA  (cytosol)

290. Enoyl_CoA_hydratase_1
   H2O + M_2Methyl_but_2_enoyl_CoA <-> H+ + 2-methyl-3-hydroxy-butyryl-CoA  (cytosol)

291. Enoyl-CoA-hydratase-1, EC 4.2.1.17
   H2O + H+ + Tiglyl-CoA <-> 3-Hydroxy-2-methyl-butyryl-CoA  (cytosol)

292. D-fructose-6-phosphate D-erythrose-4-phosphate-lyase (adding phosphate, acetyl-phosphate-forming), EC 4.1.2.22
   Phosphate + 6-O-phosphonato-beta-D-fructofuranose -> H2O + Acetylphosphate + D-Erythrose4-phosphate  (cytosol)

293. ATP:N-acetyl-D-glucosamine 6-phosphotransferase, EC 2.7.1.59
   ATP + N-Acetyl-beta-D-glucosamine -> H+ + ADP + N-Acetyl-D-glucosamine 6-phosphate  (cytosol)

294. propane-1,2-diol hydro-lyase, EC 4.2.1.28
   (R)-1,2-Propanediol -> H2O + Propanal  (cytosol)

295. propanal transport via diffusion (extracellular to periplasm)
   Propanal [cytosol] <-> Propanal [extracellular space]

296. propanal:NAD+ oxidoreductase (CoA-acylating), EC 1.2.1.-, 1.2.1.87
   NAD + CoA + Propanal <-> H+ + NADH + Propionyl-CoA  (cytosol)

297. carboxyspermidine:NADP+ oxidoreductase, EC 1.5.1.-, 1.5.1.43
   H+ + NADPH + L-Aspartate4-semialdehyde + Putrescine <-> H2O + NADP + (2S)-2-amino-5-[(3-aminopropyl)amino]pentanoate  (cytosol)

298. carboxyspermidine carboxy-lyase (spermidine-forming), EC 4.1.1.-, 4.1.1.96
   H+ + (2S)-2-amino-5-[(3-aminopropyl)amino]pentanoate -> CO2 + Spermidine  (cytosol)

299. N-acetylglucosaminidase, extracellular
   H2O + N-Acetyl-beta-D-glucosaminyl-1,6-(N-acetyl-beta-D-glucosaminyl-1,3)- N-acetyl-D-galactosaminyl-R -> N-Acetyl-D-glucosamine + N-Acetyl-beta-D-glucosaminyl-1,3-N-acetyl-D-galactosaminyl-R  (extracellular space)

300. alpha or beta glcosidase (acting on maltoundecaose), EC 3.2.1.1
   5 H2O + Maltoundecaose -> D-Glucose + 5 Maltose  (extracellular space)

301. D-Glucose-ABC transport, EC 7.5.2.-
   H2O [cytosol] + ATP [cytosol] + D-Glucose [extracellular space] -> H+ [cytosol] + ADP [cytosol] + Phosphate [cytosol] + D-Glucose [cytosol]

302. ATP:D-glucose 6-phosphotransferase, EC 2.7.1.1, 2.7.1.2
   ATP + D-Glucose -> H+ + ADP + D-glucose-6-phosphate  (cytosol)

303. rxn11139
   Phosphate + Maltose <-> D-Glucose + Glucose-1-phosphate  (cytosol)

304. maltose transport in via proton symport
   H+ [extracellular space] + Maltose [extracellular space] <-> H+ [cytosol] + Maltose [cytosol]

305. sulfate-transporting ATPase, EC 3.6.3.25
   H2O [cytosol] + ATP [cytosol] + Sulfate [extracellular space] -> H+ [cytosol] + ADP [cytosol] + Phosphate [cytosol] + Sulfate [cytosol]

306. Cellobiose transport via proton symport
   H+ [extracellular space] + CELB [extracellular space] <-> CELB [cytosol] + H+ [cytosol]

307. 1,4-alpha-glucan branching enzyme (glycogen -> bglycogen), EC 2.4.1.18
   branching glycogen -> Glycogen  (cytosol)

308. 1,4-alpha-glucan branching enzyme, EC 2.4.1.18
   Amylose <-> Glycogen  (cytosol)

309. alpha-amylase, EC 3.2.1.1
   Starch <-> Dextrin  (cytosol)

310. beta-amylase (exo, acting on 4 maltose residues at non-reducing end)
   4 H2O + starch (n=27, 3xalpha1-6, 23xalpha1-4)-e0 -> 4 Maltose + starch (n=19, 3xalpha1-6, 15xalpha1-4)-e0  (extracellular space)

311. alpha or beta glcosidase (acting on maltotridecaose)
   6 H2O + Maltotridecaose-e0 -> D-Glucose + 6 Maltose  (extracellular space)

312. alpha or beta glcosidase (acting on maltooctaose)
   3 H2O + Maltooctaose-e0 -> 4 Maltose  (extracellular space)

313. alpha or beta glcosidase (acting on maltohexose)
   2 H2O + Maltohexaose-e0 -> 3 Maltose  (extracellular space)

314. zinc transport via ABC system, EC 3.A.1.15.-, 7.2.2.s
   H2O [cytosol] + ATP [cytosol] + Zn2+ [extracellular space] -> H+ [cytosol] + ADP [cytosol] + Phosphate [cytosol] + Zn2+ [cytosol]
   Genes: k141_57195_1288_3027

315. Zn2+-exporting ATPase, EC 3.6.3.5, 7.2.2.j
   H2O [cytosol] + ATP [cytosol] + Zn2+ [cytosol] -> H+ [cytosol] + ADP [cytosol] + Phosphate [cytosol] + Zn2+ [extracellular space]
   Genes: k141_57195_1288_3027

316. Cobalt-ABC transport
   H2O [cytosol] + ATP [cytosol] + Co2+ [extracellular space] -> H+ [cytosol] + ADP [cytosol] + Phosphate [cytosol] + Co2+ [cytosol]
   Genes: k141_20463_6359_8113 or k141_57195_1288_3027

317. Cobalt (Co+2) ABC transporter (periplasm)
   H2O [cytosol] + ATP [cytosol] + Co2+ [cytosol] -> H+ [cytosol] + ADP [cytosol] + Phosphate [cytosol] + Co2+ [extracellular space]
   Genes: k141_20463_6359_8113 or k141_57195_1288_3027

318. nickel transport via ABC system, EC 3.6.3.24, 7.2.2.i
   H2O [cytosol] + ATP [cytosol] + Ni2+ [extracellular space] -> H+ [cytosol] + ADP [cytosol] + Phosphate [cytosol] + Ni2+ [cytosol]
   Genes: k141_20463_6359_8113 or k141_2336_2579_18 or k141_57195_1288_3027

319. Nickle (Ni+2) ABC transporter (periplasm)
   H2O [cytosol] + ATP [cytosol] + Ni2+ [cytosol] -> H+ [cytosol] + ADP [cytosol] + Phosphate [cytosol] + Ni2+ [extracellular space]
   Genes: k141_20463_6359_8113 or k141_2336_2579_18 or k141_57195_1288_3027

320. ATP phosphohydrolase (polar-amino-acid-importing), EC 3.6.3.21
   H2O [cytosol] + ATP [cytosol] + L-Cysteine [extracellular space] -> H+ [cytosol] + ADP [cytosol] + Phosphate [cytosol] + L-Cysteine [cytosol]
   Genes: k141_27479_2787_1993

321. L-cysteine export via ABC system (cytoplasm to periplasm)
   H2O [cytosol] + ATP [cytosol] + L-Cysteine [cytosol] -> H+ [cytosol] + ADP [cytosol] + Phosphate [cytosol] + L-Cysteine [extracellular space]
   Genes: k141_27479_2787_1993

322. calcium efflux  via ABC system, EC 3.6.3.-, 3.6.3.8, 7.2.2.h
   H2O [cytosol] + ATP [cytosol] + Ca2+ [cytosol] -> H+ [cytosol] + ADP [cytosol] + Phosphate [cytosol] + Ca2+ [extracellular space]
   Genes: k141_11053_2311_2 or k141_11387_11691_9118 or k141_57195_1288_3027

323. calcium transport via ABC system, EC 3.6.3.-
   H2O [cytosol] + ATP [cytosol] + Ca2+ [extracellular space] -> H+ [cytosol] + ADP [cytosol] + Phosphate [cytosol] + Ca2+ [cytosol]
   Genes: k141_11053_2311_2 or k141_11387_11691_9118 or k141_57195_1288_3027

324. Cadmium-translocating P-type ATPase, EC 3.6.3.3, 3.6.3.46, 3.A.3.-.-
   H2O [cytosol] + ATP [cytosol] + Cd2+ [cytosol] -> H+ [cytosol] + ADP [cytosol] + Phosphate [cytosol] + Cd2+ [extracellular space]
   Genes: k141_11053_2299_2 or k141_57195_1288_3027

325. cadmium transport in via ABC system
   H2O [cytosol] + ATP [cytosol] + Cd2+ [extracellular space] -> H+ [cytosol] + ADP [cytosol] + Phosphate [cytosol] + Cd2+ [cytosol]
   Genes: k141_11053_2299_2 or k141_57195_1288_3027

326. Copper-transporting ATPase, EC 3.6.3.-, 3.6.3.4, 3.A.3.-.-
   H2O [cytosol] + ATP [cytosol] + Cu2+ [cytosol] -> H+ [cytosol] + ADP [cytosol] + Phosphate [cytosol] + Cu2+ [extracellular space]
   Genes: k141_57195_1288_3027

327. Copper transport via ABC system
   H2O [cytosol] + ATP [cytosol] + Cu2+ [extracellular space] -> H+ [cytosol] + ADP [cytosol] + Phosphate [cytosol] + Cu2+ [cytosol]
   Genes: k141_57195_1288_3027